Pathway: Peroxisome - Granulibacter bethesdensis CGDNIH1
KEGG pathway gbe04146
Organism: Granulibacter bethesdensis CGDNIH1 (Prokaryotes > Bacteria > Alphaproteobacteria > Granulibacter)
Projected from a reference pathway through KEGG orthologs, so not all of it need apply to this organism.
Class: Cellular Processes > Transport and catabolism

Peroxisomes are essential organelles that play a key role in redox signalling and lipid homeostasis. They contribute to many crucial metabolic processes such as fatty acid oxidation, biosynthesis of ether lipids and free radical detoxification. The biogenesis of peroxisomes starts with the early peroxins PEX3, PEX16 and PEX19 and proceeds via several steps. The import of membrane proteins into peroxisomes needs PEX19 for recognition, targeting and insertion via docking at PEX3. Matrix proteins in the cytosol are recognized by peroxisomal targeting signals (PTS) and transported to the docking complex at the peroxisomal membrane. Peroxisomes' deficiencies lead to severe and often fatal inherited peroxisomal disorders (PD). PDs are usually classified in two groups. The first group is disorders of peroxisome biogenesis which include Zellweger syndrome, and the second group is single peroxisomal enzyme deficiencies.

## Genes
GbCGDNIH1_0048: Serine-pyruvate aminotransferase [K00830; EC 2.6.1.44, 2.6.1.45, 2.6.1.51]
GbCGDNIH1_1366: Isocitrate dehydrogenase [NADP] [K00031; EC 1.1.1.42]
GbCGDNIH1_1598: Catalase HPII [K03781; EC 1.11.1.6]
GbCGDNIH1_1615: catalase-like protein [K03781; EC 1.11.1.6]
GbCGDNIH1_1969: Catalase [K03781; EC 1.11.1.6]
GbCGDNIH1_0954: Superoxide dismutase [K04564; EC 1.15.1.1]
